. (ModelSEED/MicrobiomeNotebooks): Fatty acid elongation
Organism: Agathobacter rectalis ATCC 33656
12 reactions and 2 genes.
The model file names no subsystems; reactions are grouped by the subsystem or pathway that their identifiers have in BiGG, VMH, KEGG or MetaCyc, so a group may be only a fragment of its pathway.

1. Hexanoyl-CoA:acetyl-CoA C-acyltransferase (rxn03248_c0), EC 2.3.1.16
   CoA + 3-Oxooctanoyl-CoA => Acetyl-CoA + Hexanoyl-CoA  (cytosol)
   Genes: PDNKFB_08460

2. butanoyl-CoA:acetyl-CoA C-butanoyltransferase (rxn00874_c0), EC 2.3.1.16, 2.3.1.9
   Acetyl-CoA + Butyryl-CoA <=> CoA + 3-Oxohexanoyl-CoA  (cytosol)
   Genes: PDNKFB_08460 or PDNKFB_08460

3. (S)-Hydroxydecanoyl-CoA hydro-lyase (rxn03245_c0), EC 4.2.1.17, 4.2.1.74
   (S)-Hydroxydecanoyl-CoA <=> H2O + (2E)-Decenoyl-CoA  (cytosol)
   Genes: PDNKFB_07130

4. (S)-3-Hydroxydodecanoyl-CoA hydro-lyase (rxn02911_c0), EC 4.2.1.17, 4.2.1.74
   (S)-3-Hydroxydodecanoyl-CoA <=> H2O + (2E)-Dodecenoyl-CoA  (cytosol)
   Genes: PDNKFB_07130

5. (S)-3-Hydroxyhexadecanoyl-CoA hydro-lyase (rxn03240_c0), EC 4.2.1.17, 4.2.1.74
   (S)-3-Hydroxyhexadecanoyl-CoA <=> H2O + (2E)-Hexadecenoyl-CoA  (cytosol)
   Genes: PDNKFB_07130

6. Octanoyl-CoA:acetyl-CoA C-acyltransferase (rxn02680_c0), EC 2.3.1.16
   CoA + 3-Oxodecanoyl-CoA => Acetyl-CoA + Octanoyl-CoA  (cytosol)
   Genes: PDNKFB_08460

7. myristoyl-CoA:acetylCoA C-myristoyltransferase (rxn02804_c0), EC 2.3.1.155, 2.3.1.16
   CoA + 3-Oxopalmitoyl-CoA => Acetyl-CoA + Myristoyl-CoA  (cytosol)
   Genes: PDNKFB_08460

8. (S)-Hydroxyoctanoyl-CoA hydro-lyase (rxn03247_c0), EC 4.2.1.17, 4.2.1.74
   (S)-Hydroxyoctanoyl-CoA <=> H2O + (2E)-Octenoyl-CoA  (cytosol)
   Genes: PDNKFB_07130

9. Decanoyl-CoA:acetyl-CoA C-acyltransferase (rxn03243_c0), EC 2.3.1.16
   CoA + 3-Oxododecanoyl-CoA => Acetyl-CoA + Decanoyl-CoA  (cytosol)
   Genes: PDNKFB_08460

10. (S)-3-Hydroxytetradecanoyl-CoA hydro-lyase (rxn03241_c0), EC 4.2.1.17, 4.2.1.74
   (S)-3-Hydroxytetradecanoyl-CoA <=> H2O + (2E)-Tetradecenoyl-CoA  (cytosol)
   Genes: PDNKFB_07130

11. (S)-Hydroxyhexanoyl-CoA hydro-lyase (rxn03250_c0), EC 4.2.1.-, 4.2.1.17, 4.2.1.74
   (S)-Hydroxyhexanoyl-CoA <=> H2O + (2E)-Hexenoyl-CoA  (cytosol)
   Genes: PDNKFB_07130

12. Lauroyl-CoA:acetyl-CoA C-acyltransferase (rxn06510_c0), EC 2.3.1.16
   CoA + 3-Oxotetradecanoyl-CoA => Acetyl-CoA + Lauroyl-CoA  (cytosol)
   Genes: PDNKFB_08460